Butanoate metabolism in Enterococcus faecalis TX4000
Subsystem of AGORA2 Enterococcus faecalis TX4000, a genome-scale metabolic model of Enterococcus faecalis TX4000, version 2.01. It holds 4 reactions and 5 genes.

1. acetolactate decarboxylase, EC 4.1.1.5
   (S)-2-Acetolactate + H+ => (R)-Acetoin + CO2  (cytosol)
   Genes: WP_002357922.1 or HMPREF9496_RS12440
   MetaNetX MNXR79588

2. acetoin dehydrogenase complex, EC 2.3.1.190
   (R)-Acetoin + CoA + NAD+ <=> Acetaldehyde + Acetyl-CoA + H+ + NADH  (cytosol)
   MetaNetX MNXR9077

3. Butyrate kinase, reversible, EC 2.7.2.7
   ATP + Butyrate <=> ADP + Butanoyl phosphate  (cytosol)
   Genes: HMPREF9496_RS11410 or WP_002364005.1
   MetaNetX MNXR6040

4. succinate-semialdehyde dehydrogenase (NAD), reversible, EC 1.2.1.16, 1.2.1.24
   H2O + NAD+ + Succinic semialdehyde <=> 2 H+ + NADH + Succinate  (cytosol)
   Genes: WP_002370405.1
   MetaNetX MNXR4909